Alternate Carbon Metabolism in an organism or community that the file does not name
Subsystem of yeast-GEM (sys-bio/antimony), a genome-scale metabolic model of an organism or community that the file does not name. It holds 37 reactions and 44 genes.
The model file names no subsystems; reactions are grouped by the subsystem or pathway that their identifiers have in BiGG, VMH, KEGG or MetaCyc, so a group may be only a fragment of its pathway.

reaction | equation | compartment | EC | gene rule | PMID
(R)-lactate:ferricytochrome-c 2-oxidoreductase | (R)-lactate [cytoplasm] + 2 ferricytochrome c [mitochondrion] -> 2 ferrocytochrome c [mitochondrion] + pyruvate [cytoplasm] | several | 1.1.2.4, 1.1.99.- | (DLD1 and CYC7) or (DLD1 and CYC1) or (CYC7 and DLD3) or (DLD3 and CYC1) | -
acetaldehyde condensation | 2 acetaldehyde -> (R)-acetoin | cytoplasm | 4.1.1.-, 4.1.1.1, 4.1.1.43, 4.1.1.74 | PDC6 or PDC1 or PDC5 | 12902239
aldehyde dehydrogenase (phenylacetaldehyde, NAD) | H2O + NAD + phenylacetaldehyde -> 2 H+ + NADH + phenylacetic acid | cytoplasm | 1.2.1.3 | ALD3 or ALD2 | 8801420
alpha,alpha-trehalase | H2O + trehalose -> 2 D-glucose | vacuole | 3.2.1.28 | ATH1 or NTH2 | -
alpha,alpha-trehalose-phosphate synthase (UDP-forming) | D-glucose 6-phosphate + UDP-D-glucose -> alpha,alpha-trehalose 6-phosphate + H+ + UDP | cytoplasm | 2.4.1.15, 3.1.3.12 | (TPS1 and TPS2 and TSL1) or (TPS1 and TPS2 and TPS3) | 21623372
trehalose-phosphatase | alpha,alpha-trehalose 6-phosphate + H2O -> phosphate + trehalose | cytoplasm | 2.4.1.15, 3.1.3.12 | (TPS1 and TPS2 and TSL1) or (TPS1 and TPS2 and TPS3) | 21623372
alpha,alpha-trehalase | H2O + trehalose -> 2 D-glucose | cytoplasm | 3.2.1.28 | NTH1 | 8764988
sucrose glucohydrolase | H2O + sucrose <-> D-fructose + D-glucose | cytoplasm | 3.2.1.10 | IMA2 | -
hexokinase (D-fructose:ATP) | ATP + D-fructose -> ADP + D-fructose 6-phosphate + H+ | cytoplasm | 2.7.1.1 | YLR446W or HXK1 or HXK2 | -
mannose-6-phosphate isomerase | D-mannose 6-phosphate <-> D-fructose 6-phosphate | cytoplasm | 5.3.1.8 | PMI40 | -
deoxyribokinase | 2-deoxy-D-ribose + ATP -> 2-deoxy-D-ribose 5-phosphate + ADP + H+ | cytoplasm | 2.7.1.15 | RBK1 | -
endopolygalacturonase | H2O + pectin -> D-galacturonate | extracellular | 3.2.1.15 | PGU1 | 10028181
galactokinase | ATP + D-galactose -> ADP + alpha-D-galactose 1-phosphate + H+ | cytoplasm | 2.7.1.6 | GAL1 | -
UDPglucose--hexose-1-phosphate uridylyltransferase | alpha-D-galactose 1-phosphate + UDP-D-glucose <-> D-glucose 1-phosphate + UDP-D-galactose | cytoplasm | 2.7.7.12 | GAL7 | -
phosphoglucomutase | D-glucose 6-phosphate <-> D-glucose 1-phosphate | cytoplasm | 5.4.2.2 | PGM2 or PGM1 | 18042468, 8119301
UDPglucose 4-epimerase | UDP-D-glucose <-> UDP-D-galactose | cytoplasm | 5.1.3.2, 5.1.3.3 | GAL10 | -
glucan 1,4-alpha-glucosidase | glycogen + H2O -> D-glucose | cytoplasm | 2.4.1.25, 3.2.1.33 | GDB1 | 11094287
glucan 1,4-alpha-glucosidase, vacuole | glycogen + H2O -> D-glucose | vacuole | 3.2.1.3 | SGA1 | 11486014
glucosamine-6-phosphate deaminase | alpha-D-glucosamine 6-phosphate + H2O -> ammonium + D-fructose 6-phosphate | cytoplasm | - | - | 369615
hexokinase (D-mannose:ATP) | ATP + D-mannose -> ADP + D-mannose 6-phosphate + H+ | cytoplasm | 2.7.1.1 | YLR446W or HXK1 or HXK2 | -
phosphomannomutase | D-mannose 1-phosphate <-> D-mannose 6-phosphate | cytoplasm | 5.4.2.8 | SEC53 | -
L-sorbitol dehydrogenase (L-sorbose-producing) | L-glucitol + NAD -> H+ + L-sorbose + NADH | cytoplasm | 1.1.1.14 | SOR1 | -
lactaldehyde dehydrogenase | (S)-lactaldehyde + H2O + NAD -> (S)-lactate + 2 H+ + NADH | cytoplasm | - | GRE2 | 3908097
phosphopentomutase | alpha-D-ribose 1-phosphate(2-) <-> ribose-5-phosphate | cytoplasm | 5.4.2.2, 5.4.2.7 | PGM1 or PGM2 or PRM15 | -
taurine dioxygenase | 2-oxoglutarate + oxygen + taurine -> aminoacetaldehyde + carbon dioxide + H+ + succinate + sulphite | cytoplasm | 1.14.11.- | JLP1 | 10482536
xylulokinase | ATP + D-xylulose -> ADP + D-xylulose 5-phosphate + H+ | cytoplasm | 2.7.1.17 | XKS1 | -
uridine hydrolase | H2O + uridine -> D-ribose + uracil | cytoplasm | 3.2.2.3 | URH1 | 23670538
ribokinase | ATP + D-ribose -> ADP + H+ + ribose-5-phosphate | cytoplasm | 2.7.1.15 | RBK1 | 1964349
fructose-1-phosphate kinase | ATP + D-fructose 1-phosphate -> ADP + D-fructose 1,6-bisphosphate + H+ | cytoplasm | - | - | -
2-Deoxy-D-glucose 6-phosphate phosphohydrolase | H2O + 2-deoxy-D-glucose 6-phosphate <-> phosphate + 2-deoxy-D-glucose | cytoplasm | 3.1.3.68 | DOG2 or DOG1 | -
Glycerol-2-phosphate phosphohydrolase | H2O + glycerol 2-phosphate(2-) -> glycerol + phosphate | cytoplasm | 3.1.3.19 | - | -
glycerol kinase | ATP + glycerol -> ADP + glycerol 3-phosphate + H+ | cytoplasm | 2.7.1.30 | GUT1 | -
glycerol-3-phosphatase | glycerol 3-phosphate + H2O -> glycerol + phosphate | cytoplasm | 3.1.3.21 | GPP2 or GPP1 | -
2-phosphoglycolate phosphohydrolase | H2O + 2-phosphoglycolate -> phosphate + glycolate | cytoplasm | 3.1.3.18 | - | -
D-Gluconate:NADP+ 5-oxidoreductase | H+ + NADPH + 5-dehydro-D-gluconate -> NADP(+) + D-gluconate | cytoplasm | 1.1.1.-, 1.1.1.69 | - | -
aldehyde dehydrogenase (acetaldehyde, NADP) | acetaldehyde + H2O + NADP(+) -> acetate + 2 H+ + NADPH | cytoplasm | 1.2.1.4 | ALD6 | 15256563
ATP:D-Gluconate 6-phosphotransferase | ATP + D-gluconate -> 6-phospho-D-gluconate + ADP + H+ | cytoplasm | 2.7.1.12 | YDR248C | -